nies144 (asaldivar93/haematococcus_lacustris): G_Glutamate metabolism
Organism: an organism or community that the file does not name
12 reactions and 4 genes.

reaction | equation | compartment | EC | gene rule | PMID
GAL: glutamate---ammonia ligase, cytosol | ATP + L-Glutamate + Ammonium -> ADP + L-Glutamine + H+ + Phosphate | cytoplasm | - | GFH11855.1 | -
GLNTL: glutamine---tRNA ligase | ATP + L-Glutamine + tRNA(Gln) -> AMP + L-Glutaminyl-tRNA(Gln) + Diphosphate | cytoplasm | - | GFH28877.1 | -
GAM: glutaminase | L-Glutamine + H2O -> L-Glutamate + Ammonium | chloroplast | 1.4.1.13, 1.4.7.1, 3.5.1.2 | - | -
ARGDh: arginine decarboxylase, chloroplast | L-Glutamate + H+ -> 4-Aminobutanoate + CO2 | chloroplast | 4.1.1.15 | - | -
GDR: glutathione-disulfide reductase | Oxidized glutathione + H+ + NADH -> 2 Reduced glutathione + NAD+ | cytoplasm | 1.8.1.7 | GFH08900.1 or GFH26501.1 | -
GDR_nadp: glutathione-disulfide reductase (NADP) | Oxidized glutathione + H+ + NADPH -> 2 Reduced glutathione + NADP+ | cytoplasm | - | GFH08900.1 or GFH26501.1 | -
GDR_nadp_h: glutathione-disulfide reductase (NADP), chloroplast | Oxidized glutathione + H+ + NADPH -> 2 Reduced glutathione + NADP+ | chloroplast | 1.8.1.7 | GFH08900.1 or GFH26501.1 | -
GDR_nadp_m: glutathione-disulfide reductase (NADP), mitochondria | Oxidized glutathione + H+ + NADPH -> 2 Reduced glutathione + NADP+ | mitochondrion | - | GFH08900.1 or GFH26501.1 | -
GDRh: glutathione-disulfide reductase, chloroplast | Oxidized glutathione + H+ + NADH -> 2 Reduced glutathione + NAD+ | chloroplast | 1.8.1.7 | GFH08900.1 or GFH26501.1 | -
GDRm: glutathione-disulfide reductase, mitochondria | Oxidized glutathione + H+ + NADH -> 2 Reduced glutathione + NAD+ | mitochondrion | 1.8.1.7 | GFH08900.1 or GFH26501.1 | -
GLUS_ferr: glutamate synthase (ferrodoxin dependent) | 2-Oxoglutarate + 2 Reduced ferredoxin + L-Glutamine + 2 H+ -> 2 Oxidized ferredoxin + 2 L-Glutamate | chloroplast | 1.4.7.1 | - | -
GLUTL: glutamate---tRNA ligase | ATP + L-Glutamate + tRNA(Glu) -> AMP + L-Glutamyl-tRNA(Glu) + Diphosphate | cytoplasm | - | GFH28877.1 | -

Genes: GFH11855.1, GFH08900.1, GFH26501.1, GFH28877.1